One subsystem of blankName (bioengtaltech/eciYali5-GEM), a genome-scale metabolic model of Yarrowia lipolytica CLIB122: 42 reactions.

- ATP [cytoplasm] => ATP [cell envelope]. ATP transport, cytoplasm-cell envelope, no gene assigned.
- ATP [cell envelope] => ATP [cytoplasm]. ATP transport, cytoplasm-cell envelope (reversible), no gene assigned.
- ADP [cytoplasm] => ADP [cell envelope]. ADP transport, cytoplasm-cell envelope, no gene assigned.
- ADP [cell envelope] => ADP [cytoplasm]. ADP transport, cytoplasm-cell envelope (reversible), no gene assigned.
- H2O [cytoplasm] => H2O [cell envelope]. H2O transport, cytoplasm-cell envelope, no gene assigned.
- H2O [cell envelope] => H2O [cytoplasm]. H2O transport, cytoplasm-cell envelope (reversible), no gene assigned.
- phosphate [cytoplasm] => phosphate [cell envelope]. phosphate transport, cytoplasm-cell envelope, no gene assigned.
- phosphate [cell envelope] => phosphate [cytoplasm]. phosphate transport, cytoplasm-cell envelope (reversible), no gene assigned.
- (1-3)-beta-D-glucan [cell envelope] => (1-3)-beta-D-glucan [cytoplasm]. (1-3)-beta-D-glucan transport, no gene assigned.
- (1-3)-beta-D-glucan [cytoplasm] => (1-3)-beta-D-glucan [cell envelope]. (1-3)-beta-D-glucan transport (reversible), no gene assigned.
- choline [cell envelope] => choline [cytoplasm]. choline transport, no gene assigned.
- choline [cytoplasm] => choline [cell envelope]. choline transport (reversible), no gene assigned.
- ergosterol [cytoplasm] => ergosterol [cell envelope]. ergosterol transport, no gene assigned.
- ergosterol [cell envelope] => ergosterol [cytoplasm]. ergosterol transport (reversible), no gene assigned.
- zymosterol [cell envelope] => zymosterol [cytoplasm]. zymosterol transport, no gene assigned.
- zymosterol [cytoplasm] => zymosterol [cell envelope]. zymosterol transport (reversible), no gene assigned.
- H+_p+1 [cytoplasm] => H+_p+1 [cell envelope]. H+ transport, cytoplasm-cell envelope, no gene assigned.
- H+_p+1 [cell envelope] => H+_p+1 [cytoplasm]. H+ transport, cytoplasm-cell envelope (reversible), no gene assigned.
- sn-glycero-3-phosphocholine [cell envelope] => sn-glycero-3-phosphocholine [cytoplasm]. sn-glycero-3-phosphocholine transport, cell envelope-cytoplasm, no gene assigned.
- sn-glycero-3-phosphocholine [cytoplasm] => sn-glycero-3-phosphocholine [cell envelope]. sn-glycero-3-phosphocholine transport, cell envelope-cytoplasm (reversible), no gene assigned.
- 1-(sn-glycero-3-phospho)-1D-myo-inositol [cell envelope] => 1-(sn-glycero-3-phospho)-1D-myo-inositol [cytoplasm]. 1-(sn-glycero-3-phospho)-1D-myo-inositol transport, cell envelope-cytoplasm, no gene assigned.
- 1-(sn-glycero-3-phospho)-1D-myo-inositol [cytoplasm] => 1-(sn-glycero-3-phospho)-1D-myo-inositol [cell envelope]. 1-(sn-glycero-3-phospho)-1D-myo-inositol transport, cell envelope-cytoplasm (reversible), no gene assigned.
- palmitate [cell envelope] => palmitate [cytoplasm]. palmitate transport, cell envelope-cytoplasm, no gene assigned.
- palmitate [cytoplasm] => palmitate [cell envelope]. palmitate transport, cell envelope-cytoplasm (reversible), no gene assigned.
- palmitoleate [cell envelope] => palmitoleate [cytoplasm]. palmitoleate transport, cell envelope-cytoplasm, no gene assigned.
- palmitoleate [cytoplasm] => palmitoleate [cell envelope]. palmitoleate transport, cell envelope-cytoplasm (reversible), no gene assigned.
- stearate [cell envelope] => stearate [cytoplasm]. stearate transport, cell envelope-cytoplasm, no gene assigned.
- stearate [cytoplasm] => stearate [cell envelope]. stearate transport, cell envelope-cytoplasm (reversible), no gene assigned.
- oleate [cell envelope] => oleate [cytoplasm]. oleate transport, cell envelope-cytoplasm, no gene assigned.
- oleate [cytoplasm] => oleate [cell envelope]. oleate transport, cell envelope-cytoplasm (reversible), no gene assigned.
- icosanoyl-CoA [cell envelope] => icosanoyl-CoA [cytoplasm]. icosanoyl-CoA transport, cell envelope-cytoplasm, no gene assigned.
- icosanoyl-CoA [cytoplasm] => icosanoyl-CoA [cell envelope]. icosanoyl-CoA transport, cell envelope-cytoplasm (reversible), no gene assigned.
- docosanoyl-CoA [cell envelope] => docosanoyl-CoA [cytoplasm]. docosanoyl-CoA transport, cell envelope-cytoplasm, no gene assigned.
- docosanoyl-CoA [cytoplasm] => docosanoyl-CoA [cell envelope]. docosanoyl-CoA transport, cell envelope-cytoplasm (reversible), no gene assigned.
- tetracosanoyl-CoA [cell envelope] => tetracosanoyl-CoA [cytoplasm]. tetracosanoyl-CoA transport, cell envelope-cytoplasm, no gene assigned.
- tetracosanoyl-CoA [cytoplasm] => tetracosanoyl-CoA [cell envelope]. tetracosanoyl-CoA transport, cell envelope-cytoplasm (reversible), no gene assigned.
- hexacosanoyl-CoA [cell envelope] => hexacosanoyl-CoA [cytoplasm]. hexacosanoyl-CoA transport, cell envelope-cytoplasm, no gene assigned.
- hexacosanoyl-CoA [cytoplasm] => hexacosanoyl-CoA [cell envelope]. hexacosanoyl-CoA transport, cell envelope-cytoplasm (reversible), no gene assigned.
- 1-phosphatidyl-1D-myo-inositol 4,5-bisphosphate [cell envelope] => 1-phosphatidyl-1D-myo-inositol 4,5-bisphosphate [cytoplasm]. 1-phosphatidyl-1D-myo-inositol 4,5-bisphosphate transport, cell envelope-cytoplasm, no gene assigned.
- 1-phosphatidyl-1D-myo-inositol 4,5-bisphosphate [cytoplasm] => 1-phosphatidyl-1D-myo-inositol 4,5-bisphosphate [cell envelope]. 1-phosphatidyl-1D-myo-inositol 4,5-bisphosphate transport, cell envelope-cytoplasm (reversible), no gene assigned.
- 1-phosphatidyl-1D-myo-inositol 4-phosphate [cell envelope] => 1-phosphatidyl-1D-myo-inositol 4-phosphate [cytoplasm]. 1-phosphatidyl-1D-myo-inositol 4-phosphate transport, cell envelope-cytoplasm, no gene assigned.
- 1-phosphatidyl-1D-myo-inositol 4-phosphate [cytoplasm] => 1-phosphatidyl-1D-myo-inositol 4-phosphate [cell envelope]. 1-phosphatidyl-1D-myo-inositol 4-phosphate transport, cell envelope-cytoplasm (reversible), no gene assigned.

Subsystem: Transport, envelope